BC (cumbof/muODE): THRBIOSYN-GS
Organism: an organism or community that the file does not name
7 reactions and 4 genes.

1. ATP:L-aspartate 4-phosphotransferase (rxn00337_c0), EC 2.7.2.4
   ATP + L-Aspartate <=> ADP + 4-Phospho-L-aspartate  (cytosol)
   Genes: CP022412_2_1277 or CP022412_2_2972
   KEGG R00480; MetaNetX MNXR96085

2. L-Aspartate-4-semialdehyde:NADP+ oxidoreductase (phosphorylating) (rxn01643_c0), EC 1.2.1.11
   Phosphate + NADP + L-Aspartate4-semialdehyde <=> H+ + NADPH + 4-Phospho-L-aspartate  (cytosol)
   Genes: CP022412_2_1019
   KEGG R02291; MetaNetX MNXR96039

3. L-Homoserine:NAD+ oxidoreductase (rxn01301_c0), EC 1.1.1.3
   H+ + NADH + L-Aspartate4-semialdehyde => NAD + L-Homoserine  (cytosol)
   Genes: CP022412_2_1277
   KEGG R01773; MetaNetX MNXR100735

4. ATP:L-homoserine O-phosphotransferase (rxn01300_c0), EC 2.7.1.39
   ATP + L-Homoserine => H+ + ADP + O-Phospho-L-homoserine  (cytosol)
   KEGG R01771; MetaNetX MNXR100737

5. O-phospho-L-homoserine phosphate-lyase (adding water;L-threonine-forming) (rxn01069_c0), EC 4.2.3.1
   H2O + O-Phospho-L-homoserine <=> Phosphate + L-Threonine  (cytosol)
   Genes: CP022412_2_1279
   KEGG R01466; MetaNetX MNXR104846

6. L-Homoserine:NADP+ oxidoreductase (rxn01302_c0), EC 1.1.1.3
   H+ + NADPH + L-Aspartate4-semialdehyde => NADP + L-Homoserine  (cytosol)
   Genes: CP022412_2_1277
   KEGG R01775; MetaNetX MNXR100734

7. O-Phospho-4-hydroxy-L-threonine phospho-lyase (adding water) (rxn03446_c0), EC 4.2.3.1
   H2O + 4-(Phosphonooxy)-threonine <=> Phosphate + 4-Hydroxy-L-threonine  (cytosol)
   Genes: CP022412_2_1279
   KEGG R05086; MetaNetX MNXR95024